Pathway: Cyanoamino acid metabolism - Streptomyces noursei ATCC 11455
KEGG pathway snr00460
Organism: Streptomyces noursei ATCC 11455 (Prokaryotes > Bacteria > Actinomycetota > Streptomyces)
Genes are placed on KEGG's reference pathway by orthology. The organism may not use every step.
Class: Metabolism > Metabolism of other amino acids

## Reactions
- 3-Cyano-L-alanine => gamma-Glutamyl-beta-cyanoalanine. 3-Cyano-L-alanine + L-Glutamate <=> gamma-Glutamyl-beta-cyanoalanine + H2O (R03970, EC 2.3.2.2). Catalysed by gamma-glutamyltranspeptidase / glutathione hydrolase: SNOUR_10820, SNOUR_10890.
- 3-Aminopropiononitrile => gamma-Glutamyl-beta-aminopropiononitrile. 3-Aminopropiononitrile + L-Glutamate <=> gamma-Glutamyl-beta-aminopropiononitrile + H2O (R03971, EC 2.3.2.2). Catalysed by gamma-glutamyltranspeptidase / glutathione hydrolase: SNOUR_10820, SNOUR_10890.
- Dhurrin => (S)-4-Hydroxymandelonitrile. Dhurrin + H2O <=> (S)-4-Hydroxymandelonitrile + beta-D-Glucose (R10035, EC 3.2.1.21). Catalysed by beta-glucosidase: SNOUR_06960, SNOUR_28235; beta-glucosidase: bglA (SNOUR_27630).
- Glycine <=> L-Serine. 5,10-Methylenetetrahydrofolate + Glycine + H2O <=> Tetrahydrofolate + L-Serine (R00945, EC 2.1.2.1). Catalysed by glycine hydroxymethyltransferase: SNOUR_14315, SNOUR_14790, SNOUR_17020, SNOUR_40705.
- Prunasin => Mandelonitrile. Prunasin + H2O <=> Mandelonitrile + D-Glucose (R02558, EC 3.2.1.21). Catalysed by beta-glucosidase: SNOUR_06960, SNOUR_28235; beta-glucosidase: bglA.
- Amygdalin => Prunasin. Prunasin + D-Glucose <=> Amygdalin + H2O (R02985, EC 3.2.1.21). Catalysed by beta-glucosidase: SNOUR_06960, SNOUR_28235; beta-glucosidase: bglA.
- Lotaustralin => (2R)-2-Hydroxy-2-methylbutanenitrile. Lotaustralin + H2O <=> (2R)-2-Hydroxy-2-methylbutanenitrile + beta-D-Glucose (R10039, EC 3.2.1.21). Catalysed by beta-glucosidase: SNOUR_06960, SNOUR_28235; beta-glucosidase: bglA.
- Linamarin => Acetone cyanohydrin. Linamarin + H2O <=> Acetone cyanohydrin + beta-D-Glucose (R10040, EC 3.2.1.21). Catalysed by beta-glucosidase: SNOUR_06960, SNOUR_28235; beta-glucosidase: bglA.
